One subsystem of Path2Models BMID000000142691, a genome-scale metabolic model of Synechococcus sp. (strain ATCC 27167 / PCC 6312): 1 reaction and 1 gene.
The model assigns no subsystems; reactions are grouped by the KEGG pathway of their KEGG reaction, so a group may be only a fragment of its pathway. Arrows are two-way because the pipeline did not curate directions.

- sedoheptulose 7-phosphate(2-) + 1-deoxy-1-imino-D-erythrose 4-phosphate <=> 3-amino-3-deoxy-D-fructose 6-phosphate + D-ribose 5-phosphate in the intracellular. sedoheptulose-7-phosphate:D-glyceraldehyde-3-phosphate glycolaldehydetransferase (EC 2.2.1.-, 2.2.1.1), encoded by Syn6312_3007.

Subsystem: Biosynthesis of ansamycins